Vitamin B6 metabolism in Parascardovia denticolens DSM 10105 = JCM 12538
Subsystem of KBase model GCF_001042675.1, a genome-scale metabolic model of Parascardovia denticolens DSM 10105 = JCM 12538. It holds 5 reactions and 2 genes.
The model file names no subsystems; reactions are grouped by the subsystem or pathway that their identifiers have in BiGG, VMH, KEGG or MetaCyc, so a group may be only a fragment of its pathway.

reaction | equation | compartment | EC | gene rule | PMID
D-erythrose 4-phosphate:NAD+ oxidoreductase | H2O + NAD + D-Erythrose4-phosphate → NADH + 2 H+ + 4-Phosphoerythronate | cytosol | 1.2.1.72 | PSDT_RS03330 | -
ATP:pyridoxal 5'-phosphotransferase | ATP + Pyridoxal ⇌ ADP + Pyridoxal phosphate + H+ | cytosol | 2.7.1.35 | PSDT_RS03030 | -
ATP:pyridoxine 5'-phosphotransferase | ATP + Pyridoxol ⇌ ADP + H+ + Pyridoxine phosphate | cytosol | 2.7.1.-, 2.7.1.35 | PSDT_RS03030 | -
ATP:pyridoxal 5'-phosphotransferase | ATP + PM ⇌ ADP + H+ + Pyridoxamine phosphate | cytosol | 2.7.1.35 | PSDT_RS03030 | -
Pyridoxal 5-phosphate synthase | L-Glutamine + Glyceraldehyde3-phosphate + D-Ribulose5-phosphate → 3 H2O + Phosphate + Pyridoxal phosphate + L-Glutamate + H+ | cytosol | - | - | -